superpathway of chorismate metabolism in Parahaemophilus parainfluenzae
Subsystem of 729.0 (lanl/friendlyNets), a genome-scale metabolic model of Parahaemophilus parainfluenzae. It holds 3 reactions and 2 genes.
The model file names no subsystems; reactions are grouped by the subsystem or pathway that their identifiers have in BiGG, VMH, KEGG or MetaCyc, so a group may be only a fragment of its pathway.

- 1-4-Dihydroxy-2-naphthoate + Farnesylfarnesylgeraniol => 2-Demethylmenaquinol 8 + CO2 + PPi in the cytosol. 1,4-dihydroxy-2-naphthoate octaprenyltransferase (EC 2.5.1.74), encoded by WP_128787763.1.
- H2O + GTP => Formate + H+ + 7,8-Dihydroneopterin 3'-triphosphate in the cytosol. GTP 7,8-8,9-dihydrolase (EC 3.5.4.16), encoded by WP_128787452.1.
- S-Adenosyl-L-methionine + 2-Octaprenyl-3-methyl-5-hydroxy-6-methoxy-1,4-benzoquinone => S-Adenosyl-homocysteine + H+ + Ubiquinol-8 in the cytosol. 5-demethylubiquinone-8 methyltransferase (EC 2.1.1.64), no gene assigned.

Genes: WP_128787763.1, WP_128787452.1